AGORA 1.03 Eubacterium ventriosum ATCC 27560: Glyoxylate and dicarboxylate metabolism
Organism: Eubacterium ventriosum ATCC 27560
3 reactions and 5 genes.

- H+ + (S)-lactaldehyde + NADH <-> (S)-propane-1,2-diol + NAD+ in the cytosol. lacaldehyde reductase (S-propane-1,2-diol forming) (EC 1.1.1.77), encoded by 411463.4.peg.272.
- 2-phosphonatoglycolate(3-) + H2O -> glycolate + phosphate in the cytosol. Phosphoglycolate Phosphatase (EC 3.1.3.18), encoded by 411463.4.peg.2522 or 411463.4.peg.555.
- L-tartrate -> H2O + Oxaloacetate in the cytosol. L(+)-tartrate dehydratase (EC 4.2.1.32), encoded by 411463.4.peg.1305 and 411463.4.peg.1306.

Genes: 411463.4.peg.272, 411463.4.peg.2522, 411463.4.peg.555, 411463.4.peg.1305, 411463.4.peg.1306